A KEGG organism pathway
Organism: Helicobacter pylori oki898 (Prokaryotes > Bacteria > Campylobacterota > Helicobacter)
Derived from the reference map by orthology, which does not show that the pathway is active here.
Only part of this genome's gene assignments is listed here.

Reactions:
* Glutathione => Cys-Gly + L-Glutamate. Glutathione + H2O <=> Cys-Gly + L-Glutamate (R00494, EC 3.4.19.13). Catalysed by gamma-glutamyltranspeptidase / glutathione hydrolase: HPOKI898_05900.
* Cys-Gly => Glycine + L-Cysteine. Cys-Gly + H2O <=> L-Cysteine + Glycine (R00899, EC 3.4.11.1). Catalysed by leucyl aminopeptidase: HPOKI898_04165.
* Glutathione + L-Amino acid => (5-L-Glutamyl)-L-amino acid + Cys-Gly. Glutathione + L-Amino acid <=> Cys-Gly + (5-L-Glutamyl)-L-amino acid (R01262, EC 2.3.2.2). Catalysed by gamma-glutamyltranspeptidase / glutathione hydrolase: HPOKI898_05900.
* R-S-Glutathione => R-S-Cysteinylglycine + L-Glutamate. R-S-Glutathione + H2O <=> R-S-Cysteinylglycine + L-Glutamate (R03916, EC 2.3.2.2). Catalysed by gamma-glutamyltranspeptidase / glutathione hydrolase: HPOKI898_05900.
* R-S-Cysteinylglycine => S-Substituted L-cysteine + Glycine. R-S-Cysteinylglycine + H2O <=> S-Substituted L-cysteine + Glycine (R04951, EC 3.4.11.1). Catalysed by leucyl aminopeptidase: HPOKI898_04165.
* NADP+ => NADPH. Isocitrate + NADP+ <=> 2-Oxoglutarate + CO2 + NADPH + H+ (R00267, EC 1.1.1.42). Catalysed by isocitrate dehydrogenase: HPOKI898_00175.
* NADP+ => NADPH. beta-D-Glucose 6-phosphate + NADP+ <=> D-Glucono-1,5-lactone 6-phosphate + NADPH + H+ (R02736, EC 1.1.1.363, 1.1.1.49). Catalysed by glucose-6-phosphate 1-dehydrogenase: HPOKI898_05790.
* Putrescine => Spermidine. S-Adenosylmethioninamine + Putrescine <=> 5'-Methylthioadenosine + Spermidine (R01920, EC 2.5.1.16). Catalysed by spermidine synthase: speE (HPOKI898_02870).
* Cadaverine => Aminopropylcadaverine. S-Adenosylmethioninamine + Cadaverine <=> 5'-Methylthioadenosine + Aminopropylcadaverine (R08359, EC 2.5.1.16). Catalysed by spermidine synthase: speE.

Name of this pathway: Glutathione metabolism - Helicobacter pylori oki898
KEGG pathway hpyj00480
Class: Metabolism > Metabolism of other amino acids
